Cardiolipin Biosynthesis CL(18:1(11Z)/18:2(9Z,12Z)/18:2(9Z,12Z)/22:0) (SMP0099600, PW100623)

Organism: Drosophila melanogaster
Category: Metabolic

Summary:
Cardiolipin (CL) is an important component of the inner mitochondrial membrane where it constitutes about 20% of the total lipid composition. It is essential for the optimal function of numerous enzymes that are involved in mitochondrial energy metabolism (Wikipedia). Cardiolipin biosynthesis occurs mainly in the mitochondria, but there also exists an alternative synthesis route for CDP-diacylglycerol that takes place in the endoplasmic reticulum. This second route may supplement this pathway. All membrane-localized enzymes are coloured dark green in the image. First, dihydroxyacetone phosphate (or glycerone phosphate) from glycolysis is used by the cytosolic enzyme glycerol-3-phosphate dehydrogenase [NAD(+)] to synthesize sn-glycerol 3-phosphate. Second, the mitochondrial outer membrane enzyme glycerol-3-phosphate acyltransferase esterifies an acyl-group to the sn-1 position of sn-glycerol 3-phosphate to form 1-acyl-sn-glycerol 3-phosphate (lysophosphatidic acid or LPA). Third, the enzyme 1-acyl-sn-glycerol-3-phosphate acyltransferase converts LPA into phosphatidic acid (PA or 1,2-diacyl-sn-glycerol 3-phosphate) by esterifying an acyl-group to the sn-2 position of the glycerol backbone. PA is then transferred to the inner mitochondrial membrane to continue cardiolipin synthesis. Fourth, magnesium-dependent phosphatidate cytidylyltransferase catalyzes the conversion of PA into CDP-diacylglycerol. Fifth, CDP-diacylglycerol--glycerol-3-phosphate 3-phosphatidyltransferase synthesizes phosphatidylglycerophosphate (PGP). Sixth, phosphatidylglycerophosphatase and protein-tyrosine phosphatase dephosphorylates PGP to form phosphatidylglycerol (PG). Last, cardiolipin synthase catalyzes the synthesis of cardiolipin by transferring a phosphatidyl group from a second CDP-diacylglycerol to PG. It requires a divalent metal cation cofactor.

Proteins:
Phosphatidate cytidylyltransferase (CdsA-RA, B6IDT4); BcDNA.GH07066 (mino, Q9Y137); 1-acyl-sn-glycerol-3-phosphate acyltransferase (Agpat1, Q9VYJ4); Glycerol-3-phosphate dehydrogenase [NAD(+)], cytoplasmic (Gpdh, Q9VML0); CDP-diacylglycerol--glycerol-3-phosphate 3-phosphatidyltransferase (PL D, Q9VE36); Phosphatidylglycerophosphatase and protein-tyrosine phosphatase 1 (PTPMT1, Q9VCI6); Probable cardiolipin synthase (CMP-forming) (CLS, Q9VBN4)

Metabolites:
CDP-DG(18:1(11Z)/18:2(9Z,12Z)); CDP-DG(18:2(9Z,12Z)/22:0); CL(18:1(11Z)/18:2(9Z,12Z)/18:2(9Z,12Z)/22:0); Coenzyme A; Cytidine monophosphate; Cytidine triphosphate; Dihydroxyacetone phosphate; Glycerol 3-phosphate; Hydrogen Ion; LPA(18:1(11Z)/0:0); Linoleoyl-CoA; NAD; NADH; PA(18:1(11Z)/18:2(9Z,12Z)); PG(18:1(11Z)/18:2(9Z,12Z)); PGP(18:1(11Z)/18:2(9Z,12Z)); Phosphate; Pyrophosphate; Water; cis-Vaccenoyl-CoA

Reactions and transport:
1. NADH + Dihydroxyacetone phosphate + Hydrogen Ion => NAD + Glycerol 3-phosphate; catalyst: Glycerol-3-phosphate dehydrogenase [NAD(+)], cytoplasmic (Gpdh)
2. Glycerol 3-phosphate + cis-Vaccenoyl-CoA => Coenzyme A + LPA(18:1(11Z)/0:0); catalyst: BcDNA.GH07066 (mino)
3. Linoleoyl-CoA + LPA(18:1(11Z)/0:0) => Coenzyme A + PA(18:1(11Z)/18:2(9Z,12Z)); catalyst: 1-acyl-sn-glycerol-3-phosphate acyltransferase (Agpat1)
4. Transport: PA(18:1(11Z)/18:2(9Z,12Z)) [Mitochondrial Outer Membrane] => PA(18:1(11Z)/18:2(9Z,12Z)) [Mitochondrial Inner Membrane]
5. PA(18:1(11Z)/18:2(9Z,12Z)) + Cytidine triphosphate => CDP-DG(18:1(11Z)/18:2(9Z,12Z)) + Pyrophosphate; catalyst: Phosphatidate cytidylyltransferase (CdsA-RA); EC 2.7.7.41
6. CDP-DG(18:1(11Z)/18:2(9Z,12Z)) + Glycerol 3-phosphate => Cytidine monophosphate + PGP(18:1(11Z)/18:2(9Z,12Z)); catalyst: CDP-diacylglycerol--glycerol-3-phosphate 3-phosphatidyltransferase (PL D); EC 2.7.8.5
7. PGP(18:1(11Z)/18:2(9Z,12Z)) + Water => PG(18:1(11Z)/18:2(9Z,12Z)) + Phosphate; catalyst: Phosphatidylglycerophosphatase and protein-tyrosine phosphatase 1 (PTPMT1)
8. CDP-DG(18:2(9Z,12Z)/22:0) + PG(18:1(11Z)/18:2(9Z,12Z)) => Cytidine monophosphate + CL(18:1(11Z)/18:2(9Z,12Z)/18:2(9Z,12Z)/22:0); catalyst: Probable cardiolipin synthase (CMP-forming) (CLS)

Linked pathways:
Glycolysis via Dihydroxyacetone phosphate